SRR9220737.asm1 (Gibbons-Lab/2021_microbiome_course_data): Secondary transporters
Organism: an organism or community that the file does not name
6 reactions and 3 genes.
The model file names no subsystems; reactions are grouped by the subsystem or pathway that their identifiers have in BiGG, VMH, KEGG or MetaCyc, so a group may be only a fragment of its pathway.

reaction | equation | compartment | EC | gene rule | PMID
CELBt2 | Cellobiose [extracellular space] + H+ [extracellular space] -> Cellobiose [cytosol] + H+ [cytosol] | several | - | k141_22_215 | -
DDGLCNt2r: 2-dehydro-3-deoxy-D-gluconate transport via proton symport, reversible | 2-Dehydro-3-deoxy-D-gluconate [extracellular space] + H+ [extracellular space] -> 2-Dehydro-3-deoxy-D-gluconate [cytosol] + H+ [cytosol] | several | - | - | -
GALt2_3 | Beta D-Galactose [extracellular space] + H+ [extracellular space] -> Beta D-Galactose [cytosol] + H+ [cytosol] | several | - | k141_22_215 | -
GLCAt2 | Alpha D-glucose [extracellular space] + H+ [extracellular space] -> Alpha D-glucose [cytosol] + H+ [cytosol] | several | - | k141_22_215 | -
SBTt2: D sorbitol transport in via proton symport | H+ [extracellular space] + D-Sorbitol [extracellular space] -> H+ [cytosol] + D-Sorbitol [cytosol] | several | - | k141_12_42 or k141_22_215 | -
XANt3 | Uracil [extracellular space] + Xanthine [extracellular space] -> Uracil [cytosol] + Xanthine [cytosol] | several | - | k141_22_341 | -